One subsystem of AGORA2 Staphylococcus epidermidis NIHLM008, a genome-scale metabolic model of Staphylococcus epidermidis NIHLM008, version 2.01: 12 reactions and 14 genes.

- 5-amino-1-(5-phospho-D-ribosyl)imidazole-4-carboxylate + H+ => 5-amino-1-(5-phospho-D-ribosyl)imidazole + CO2 in the cytosol. 5aizc decarboxylase (EC 4.1.1.21), encoded by (HMPREF9977_RS07575 and HMPREF9977_RS07580) or HMPREF9977_RS07580 or HMPREF9977_RS07575.
- 5-Hydroxyisourate + H2O <=> 5-Hydroxy-2-oxo-4-ureido-2,5-dihydro-1H-imidazole-5-carboxylate + H+ in the cytosol. 5-Hydroxyisourate amidohydrolase, encoded by EQW00_RS08235 or HMPREF9977_RS08155.
- allantoate + H2O <=> (-)-Ureidoglycolate + Urea in the cytosol. Allantoate amidinohydrolase (EC 3.5.3.4), encoded by hutG.
- Nebularine + phosphate <=> Purine + alpha-D-Ribose 1-phosphate in the cytosol. Purine nucleoside:orthophosphate ribosyltransferase, encoded by deoD.
- Guanosine + phosphate <=> Guanine + alpha-D-Ribose 1-phosphate in the cytosol. Purine-Nucleoside Phosphorylase (Guanosine) (EC 2.4.2.1, 2.4.2.15), encoded by HMPREF9977_RS01120 or deoD.
- Deoxyguanosine + phosphate <=> 2-Deoxy-D-ribose 1-phosphate + Guanine in the cytosol. Purine-Nucleoside Phosphorylase (Deoxyguanosine) (EC 2.4.2.1, 2.4.2.4), encoded by HMPREF9977_RS01120 or deoD.
- 2-deoxyadenosine + phosphate <=> 2-Deoxy-D-ribose 1-phosphate + Adenine in the cytosol. Purine-Nucleoside Phosphorylase (Deoxyadenosine) (EC 2.4.2.1), encoded by HMPREF9977_RS01120 or deoD.
- Deoxyinosine + phosphate <=> 2-Deoxy-D-ribose 1-phosphate + Hypoxanthine in the cytosol. Purine-Nucleoside Phosphorylase (Deoxyinosine) (EC 2.4.2.1, 2.4.2.4), encoded by HMPREF9977_RS01120 or deoD.
- Inosine + phosphate <=> Hypoxanthine + alpha-D-Ribose 1-phosphate in the cytosol. Purine-Nucleoside Phosphorylase (Inosine) (EC 2.4.2.1, 2.4.2.15), encoded by HMPREF9977_RS01120 or deoD.
- phosphate + Urate-3-ribonucleoside <=> alpha-D-Ribose 1-phosphate + Urate in the cytosol. Urate-3-ribonucleoside:orthophosphate D-ribosyltransferase, encoded by HMPREF9977_RS01130 or EQW00_RS04025.
- 5-Phospho-alpha-D-ribose 1-diphosphate + Xanthine => Diphosphate + Xanthosine 5-phosphate in the cytosol. xanthine phosphoribosyltransferase (EC 2.4.2.22, 2.4.2.8), encoded by 979217.3.1981.peg.
- Diphosphate + Xanthosine 5-phosphate <=> 5-Phospho-alpha-D-ribose 1-diphosphate + Xanthine in the cytosol. Xanthine phosphoribosyltransferase, reversible (EC 2.4.2.22, 2.4.2.8), encoded by (HMPREF9977_RS00745 or hpt) or (xpt or HMPREF9977_RS01695).

Genes: HMPREF9977_RS07575, HMPREF9977_RS07580, EQW00_RS08235, HMPREF9977_RS08155, hutG, deoD, HMPREF9977_RS01120, HMPREF9977_RS01130, EQW00_RS04025, 979217.3.1981.peg, HMPREF9977_RS00745, hpt, xpt, HMPREF9977_RS01695

Subsystem: Purine catabolism